KBase model GCF_001553935.1: Alternate Carbon Metabolism
Organism: Actinomyces oris
6 reactions and 3 genes.
The model file names no subsystems; reactions are grouped by the subsystem or pathway that their identifiers have in BiGG, VMH, KEGG or MetaCyc, so a group may be only a fragment of its pathway.

reaction | equation | compartment | EC | gene rule | PMID
rxn00816_c0: Lactose galactohydrolase | H2O + LACT ⇌ D-Glucose + Galactose | cytosol | 3.2.1.108, 3.2.1.23 | AXE84_RS08020 | -
rxn08934_c0: Maltodextrin glucosidase (maltopentaose) | H2O + Maltopentaose ⇌ D-Glucose + Maltotetraose | cytosol | - | AXE84_RS08430 | -
rxn08935_c0: Maltodextrin glucosidase (maltohexaose) | H2O + Maltohexaose ⇌ D-Glucose + Maltopentaose | cytosol | - | AXE84_RS08430 | -
rxn08933_c0: Maltodextrin glucosidase (maltotetraose) | H2O + Maltotetraose ⇌ D-Glucose + Amylotriose | cytosol | - | AXE84_RS08430 | -
rxn08936_c0: Maltodextrin glucosidase (maltoheptaose) | H2O + Maltoheptaose ⇌ D-Glucose + Maltohexaose | cytosol | - | AXE84_RS08430 | -
rxn08025_c0: Arbutin 6-phosphate glucohydrolase | H2O + Arbutin-6P ⇌ D-glucose-6-phosphate + Quinol | cytosol | 3.2.1.86 | AXE84_RS11310 | -

Genes: AXE84_RS08430, AXE84_RS08020, AXE84_RS11310